One subsystem of AGORA2 Staphylococcus epidermidis UC7032, a genome-scale metabolic model of Staphylococcus epidermidis UC7032, version 2.01: 3 reactions and 6 genes.

1. Glycodeoxycholate hydrolysis by bile salt hydrolase (EC 3.5.1.24)
   Glycodeoxycholic Acid + Water -> deoxycholic acid + Glycine + proton  (extracellular space)
   Genes: WP_038813131.1 or WP_002447730.1 or L086_RS08470

2. rxn03289
   3alpha,7alpha,12alpha,24-Tetrahydroxy-5beta-cholestanoyl-CoA + Nicotinamide adenine dinucleotide <-> 3alpha,7alpha,12alpha-trihydroxy-24-oxo-5beta-cholestan-26-oyl-CoA(4-) + proton + Nicotinamide adenine dinucleotide - reduced  (cytosol)
   Genes: WP_020363049.1 or L086_RS06940 or L086_RS02965

3. Taurodeoxycholate hydrolysis by bile salt hydrolase (EC 3.5.1.24)
   Water + Taurodeoxycholic acid -> deoxycholic acid + Taurine  (extracellular space)
   Genes: WP_002447730.1 or WP_038813131.1 or L086_RS08470

Subsystem: Bile acid metabolism